AGORA2 Kocuria palustris PEL: Urea cycle
Organism: Kocuria palustris PEL
7 reactions and 8 genes.
Reactions are grouped by the subsystem they have in other AGORA2 strains.

reaction | equation | compartment | EC | gene rule | PMID
ACGS: N-acetylglutamate synthase | Acetyl-CoA + L-glutamate → N-acetyl-L-glutamate(2-) + CoA + H+ | cytoplasm | 2.3.1.1 | 1236550.3.1164_1.peg or 1236550.3.1259_19_1.peg or 1236550.3.1259_19_1.peg | -
ACODAr: Acetylornithine deacetylase, reversible | N(2)-acetyl-L-ornithine + H2O ⇌ Acetate + Ornithine | cytoplasm | 3.5.1.14, 3.5.1.16 | 1236550.3.1261_8.peg or 1236550.3.1568_14.peg | -
OCBT: ornithine carbamoyltransferase | Carbamoyl phosphate + Ornithine ⇌ L-citrulline + H+ + phosphate | cytoplasm | 2.1.3.3 | 1236550.3.1262_21.peg | -
ORNDC: Ornithine Decarboxylase | H+ + Ornithine → CO2 + Putrescine | cytoplasm | 4.1.1.17 | g.25806.CDS.1429 | -
AGPR: N-acetyl-g-glutamyl-phosphate reductase | 2-acetamido-5-oxopentanoate + NADP+ + phosphate ⇌ N-acetyl-L-gamma-glutamyl phosphate(3-) + H+ + NADPH | cytoplasm | 1.2.1.38 | 1236550.3.1260_5.peg | -
ARGN: Arginase | L-arginine + H2O → Ornithine + Urea | cytoplasm | 3.5.3.1 | g.25806.CDS.777 | -
G5SADs: L-Glutamate 5-Semialdehyde Dehydratase (Spontaneous) | L-Glutamate 5-semialdehyde → 1-Pyrroline-5-carboxylate + H2O + H+ | cytoplasm | - | - | -

Genes: 1236550.3.1164_1.peg, 1236550.3.1259_19_1.peg, 1236550.3.1261_8.peg, 1236550.3.1568_14.peg, 1236550.3.1260_5.peg, g.25806.CDS.777, 1236550.3.1262_21.peg, g.25806.CDS.1429